Reactions with no subsystem in Escherichia coli str. K-12 substr. MG1655 (part 1 of 2)
Subsystem of tsampler (dmccloskey/thermodynamics), a genome-scale metabolic model of Escherichia coli str. K-12 substr. MG1655. It holds 504 reactions.

reaction | equation | compartment | EC | gene rule | PMID
Ec_biomass_iJO1366_WT_53p95M: E. coli biomass objective function (iJO1366) - WT - with 53.95 GAM estimate | 0.000223 5-Methyltetrahydrofolate [cytosol] + 0.000223 5,6,7,8-Tetrahydrofolate [cytosol] + 0.000223 Thiamine diphosphate [cytosol] + 0.000335 Nicotinamide adenine dinucleotide phosphate - reduced [cytosol] + 9.8e-05 Succinyl-CoA [cytosol] + 0.411184 L-Valine [cytosol] + 0.234232 L-Asparagine [cytosol] + 0.004126 Sulfate [cytosol] + 7e-06 molybdopterin cytosine dinucleotide [cytosol] + 0.000307 nickel [cytosol] + 0.209684 L-Serine [cytosol] + 0.004957 phosphatidylethanolamine (dioctadec-11-enoyl, n-C18:1) [cytosol] + 0.024732 phosphatidylethanolamine (dihexadec-9enoyl, n-C16:1) [periplasm] + 0.092056 L-Histidine [cytosol] + 0.000223 Menaquinol 8 [cytosol] + 5.5e-05 Undecaprenyl diphosphate [cytosol] + 7e-06 molybdopterin guanine dinucleotide [cytosol] + 2e-06 Biotin [cytosol] + 0.000223 S-Adenosyl-L-methionine [cytosol] + 0.004952 Calcium [cytosol] + 3.1e-05 Malonyl-CoA [cytosol] + 0.000248 [4Fe-4S] iron-sulfur cluster [cytosol] + 0.234232 L-Aspartate [cytosol] + 0.255712 L-Glutamine [cytosol] + 0.000223 Reduced glutathione [cytosol] + 0.000658 Mn2+ [cytosol] + 3e-06 lipoate (protein bound) [cytosol] + 0.031798 phosphatidylethanolamine (dihexadecanoyl, n-C16:0) [periplasm] + 0.005448 two disacharide linked murein units, tetrapeptide corsslinked tetrapeptide (A2pm->D-ala) (middle of chain) [periplasm] + 0.000223 2-Demethylmenaquinol 8 [cytosol] + 0.006744 Spermidine [cytosol] + 54.12 ATP [cytosol] + 0.000673 three disacharide linked murein units (tetrapeptide crosslinked tetrapeptide (A2pm->D-ala) & tetrapeptide corsslinked tetrapeptide (A2pm->D-ala)) (middle of chain) [periplasm] + 0.004892 Phosphatidylglycerol (dihexadecanoyl, n-C16:0) [periplasm] + 0.003805 Phosphatidylglycerol (dihexadec-9-enoyl, n-C16:1) [periplasm] + 0.129799 CTP [cytosol] + 0.000223 Ubiquinol-8 [cytosol] + 2.4e-05 Co2+ [cytosol] + 0.246506 L-Threonine [cytosol] + 0.499149 L-Alanine [cytosol] + 0.03327 Putrescine [cytosol] + 7e-06 Molybdate [cytosol] + 0.255712 L-Glutamate [cytosol] + 0.000112 Nicotinamide adenine dinucleotide phosphate [cytosol] + 0.012379 Ammonium [cytosol] + 0.28742 L-Arginine [cytosol] + 0.008253 magnesium [cytosol] + 0.001787 Nicotinamide adenine dinucleotide [cytosol] + 0.024805 dTTP [cytosol] + 0.333448 L-Lysine [cytosol] + 0.000223 Riboflavin [cytosol] + 0.000279 Acetyl-CoA [cytosol] + 0.001961 Phosphatidylglycerol (dioctadec-11-enoyl, n-C18:1) [periplasm] + 0.000168 Coenzyme A [cytosol] + 48.7529 H2O [cytosol] + 0.006388 Fe2+ [cytosol] + 0.000116 bis-molybdopterin guanine dinucleotide [cytosol] + 0.008151 core oligosaccharide lipid A [extracellular space] + 0.000223 Siroheme [cytosol] + 0.025612 dCTP [cytosol] + 2.5e-05 [2Fe-2S] iron-sulfur cluster [cytosol] + 0.437778 L-Leucine [cytosol] + 0.000223 10-Formyltetrahydrofolate [cytosol] + 0.007428 Fe3+ [cytosol] + 0.209121 GTP [cytosol] + 0.180021 L-Phenylalanine [cytosol] + 0.012366 phosphatidylethanolamine (dihexadecanoyl, n-C16:0) [cytosol] + 0.000223 Adenosylcobalamin [cytosol] + 0.133993 L-Tyrosine [cytosol] + 0.18569 potassium [cytosol] + 0.005707 Phosphatidylglycerol (dihexadecanoyl, n-C16:0) [cytosol] + 0.214798 L-Proline [cytosol] + 0.000223 Flavin adenine dinucleotide oxidized [cytosol] + 0.004952 Chloride [cytosol] + 0.012747 phosphatidylethanolamine (dioctadec-11-enoyl, n-C18:1) [periplasm] + 0.000605 two disacharide linked murein units, tripeptide crosslinked tetrapeptide (A2pm->D-ala) (middle of chain) [periplasm] + 0.282306 L-Isoleucine [cytosol] + 4.5e-05 Nicotinamide adenine dinucleotide - reduced [cytosol] + 0.004439 Phosphatidylglycerol (dihexadec-9-enoyl, n-C16:1) [cytosol] + 0.595297 Glycine [cytosol] + 0.000223 chorismate [cytosol] + 0.000674 Cu2+ [cytosol] + 0.088988 L-Cysteine [cytosol] + 0.002944 cardiolipin (tetrahexadecanoyl, n-C16:0) [periplasm] + 0.000223 Heme O [cytosol] + 0.005381 two linked disacharide tetrapeptide murein units (uncrosslinked, middle of chain) [periplasm] + 0.000223 Protoheme [cytosol] + 0.024805 dATP [cytosol] + 0.002288 Phosphatidylglycerol (dioctadec-11-enoyl, n-C18:1) [cytosol] + 0.000223 Pyridoxal 5'-phosphate [cytosol] + 0.154187 Glycogen [cytosol] + 0.149336 L-Methionine [cytosol] + 0.00118 cardiolipin (tetraoctadec-11-enoyl, n-C18:1) [periplasm] + 0.055234 L-Tryptophan [cytosol] + 0.000223 Enterochelin [cytosol] + 0.000324 Zinc [cytosol] + 0.000223 5,10-Methylenetetrahydrofolate [cytosol] + 0.001345 two linked disacharide tripeptide murein units (uncrosslinked, middle of chain) [periplasm] + 0.140101 UTP [cytosol] + 0.009618 phosphatidylethanolamine (dihexadec-9enoyl, n-C16:1) [cytosol] + 0.025612 dGTP [cytosol] + 0.00229 cardiolipin (tetrahexadec-9-enoyl, n-C16:1) [periplasm] => 0.749831 Diphosphate [cytosol] + 53.95 ADP [cytosol] + 53.9459 Phosphate [cytosol] + 53.95 H+ [cytosol] | several | - | - | -
COtpp | carbon monoxide [cytosol] => carbon monoxide [periplasm] | several | - | - | -
COtex | carbon monoxide [periplasm] => carbon monoxide [extracellular space] | several | - | - | -
indicator_5DOAN | 1000 5DOAN_plus => 100000 5DOAN_dG [compartment r] | several | - | - | -
indicator_A5PISO | 0.0175227 A5PISO_plus => 100000 A5PISO_dG [compartment r] | several | - | - | -
indicator_ABTA | 4.98142 ABTA_plus => 100000 ABTA_dG [compartment r] | several | - | - | -
indicator_ACALD | 2.60953 ACALD_plus => 100000 ACALD_dG [compartment r] | several | - | - | -
indicator_ACCOAC | 1000 ACCOAC_plus => 100000 ACCOAC_dG [compartment r] | several | - | - | -
indicator_ACKr | 2.76654 ACKr_plus => 100000 ACKr_dG [compartment r] | several | - | - | -
indicator_ACODA | 2.89591 ACODA_plus => 100000 ACODA_dG [compartment r] | several | - | - | -
indicator_ACONTa | 7.66387 ACONTa_plus => 100000 ACONTa_dG [compartment r] | several | - | - | -
indicator_ACONTb | 1000 ACONTb_plus => 100000 ACONTb_dG [compartment r] | several | - | - | -
indicator_ACOTA | 1000 ACOTA_plus => 100000 ACOTA_dG [compartment r] | several | - | - | -
indicator_ACS | 8.07378 ACS_plus => 100000 ACS_dG [compartment r] | several | - | - | -
indicator_ADA | 4.38288 ADA_plus => 100000 ADA_dG [compartment r] | several | - | - | -
indicator_ADD | 4.38281 ADD_plus => 100000 ADD_dG [compartment r] | several | - | - | -
indicator_ADK1 | 1000 ADK1_plus => 100000 ADK1_dG [compartment r] | several | - | - | -
indicator_ADK3 | 1000 ADK3_plus => 100000 ADK3_dG [compartment r] | several | - | - | -
indicator_ADK4 | 1000 ADK4_plus => 100000 ADK4_dG [compartment r] | several | - | - | -
indicator_ADMDC | 1000 ADMDC_plus => 100000 ADMDC_dG [compartment r] | several | - | - | -
indicator_ADNCYC | 14.2391 ADNCYC_plus => 100000 ADNCYC_dG [compartment r] | several | - | - | -
indicator_ADNK1 | 14.2272 ADNK1_plus => 100000 ADNK1_dG [compartment r] | several | - | - | -
indicator_ADPT | 14.2444 ADPT_plus => 100000 ADPT_dG [compartment r] | several | - | - | -
indicator_ADSK | 1000 ADSK_plus => 100000 ADSK_dG [compartment r] | several | - | - | -
indicator_AGPR | 1000 AGPR_plus => 100000 AGPR_dG [compartment r] | several | - | - | -
indicator_AHCYSNS | 0.511306 AHCYSNS_plus => 100000 AHCYSNS_dG [compartment r] | several | - | - | -
indicator_AKGDH | 0.335727 AKGDH_plus => 100000 AKGDH_dG [compartment r] | several | - | - | -
indicator_ALAALAD | 14.2314 ALAALAD_plus => 100000 ALAALAD_dG [compartment r] | several | - | - | -
indicator_ALAALAr | 13.8767 ALAALAr_plus => 100000 ALAALAr_dG [compartment r] | several | - | - | -
indicator_ALAGLUE | 1000 ALAGLUE_plus => 100000 ALAGLUE_dG [compartment r] | several | - | - | -
indicator_ALAR | 0.0371982 ALAR_plus => 100000 ALAR_dG [compartment r] | several | - | - | -
indicator_ALATA_L | 1000 ALATA_L_plus => 100000 ALATA_L_dG [compartment r] | several | - | - | -
indicator_ALCD2x | 0.964922 ALCD2x_plus => 100000 ALCD2x_dG [compartment r] | several | - | - | -
indicator_AMPN | 0.409548 AMPN_plus => 100000 AMPN_dG [compartment r] | several | - | - | -
indicator_AP4AH | 14.2391 AP4AH_plus => 100000 AP4AH_dG [compartment r] | several | - | - | -
indicator_AP4AS | 14.2391 AP4AS_plus => 100000 AP4AS_dG [compartment r] | several | - | - | -
indicator_APPLDHr | 1000 APPLDHr_plus => 100000 APPLDHr_dG [compartment r] | several | - | - | -
indicator_ARGSL | 0.185991 ARGSL_plus => 100000 ARGSL_dG [compartment r] | several | - | - | -
indicator_ARGSS | 0.185991 ARGSS_plus => 100000 ARGSS_dG [compartment r] | several | - | - | -
indicator_ASAD | 1000 ASAD_plus => 100000 ASAD_dG [compartment r] | several | - | - | -
indicator_ASNN | 2.69126 ASNN_plus => 100000 ASNN_dG [compartment r] | several | - | - | -
indicator_ASNS1 | 2.83636 ASNS1_plus => 100000 ASNS1_dG [compartment r] | several | - | - | -
indicator_ASNS2 | 1000 ASNS2_plus => 100000 ASNS2_dG [compartment r] | several | - | - | -
indicator_ASPK | 3.25365 ASPK_plus => 100000 ASPK_dG [compartment r] | several | - | - | -
indicator_ASPT | 1000 ASPT_plus => 100000 ASPT_dG [compartment r] | several | - | - | -
indicator_ASPTA | 1000 ASPTA_plus => 100000 ASPTA_dG [compartment r] | several | - | - | -
indicator_ATHRDHr | 1000 ATHRDHr_plus => 100000 ATHRDHr_dG [compartment r] | several | - | - | -
indicator_ATPHs | 0.133219 ATPHs_plus => 100000 ATPHs_dG [compartment r] | several | - | - | -
indicator_ATPM | 7.6 ATPM_plus => 100000 ATPM_dG [compartment r] | several | - | - | -
indicator_BPNT | 1000 BPNT_plus => 100000 BPNT_dG [compartment r] | several | - | - | -
indicator_CBMKr | 2.57569 CBMKr_plus => 100000 CBMKr_dG [compartment r] | several | - | - | -
indicator_CBPS | 0.4017 CBPS_plus => 100000 CBPS_dG [compartment r] | several | - | - | -
indicator_CHORM | 0.206881 CHORM_plus => 100000 CHORM_dG [compartment r] | several | - | - | -
indicator_CHORS | 1000 CHORS_plus => 100000 CHORS_dG [compartment r] | several | - | - | -
indicator_CITL | 1.16447 CITL_plus => 100000 CITL_dG [compartment r] | several | - | - | -
indicator_CLPNS160pp | 1000 CLPNS160pp_plus => 100000 CLPNS160pp_dG [compartment r] | several | - | - | -
indicator_CLPNS161pp | 1000 CLPNS161pp_plus => 100000 CLPNS161pp_dG [compartment r] | several | - | - | -
indicator_CLPNS181pp | 1000 CLPNS181pp_plus => 100000 CLPNS181pp_dG [compartment r] | several | - | - | -
indicator_CMPN | 4.74635 CMPN_plus => 100000 CMPN_dG [compartment r] | several | - | - | -
indicator_CRNBTCT | 0.984541 CRNBTCT_plus => 100000 CRNBTCT_dG [compartment r] | several | - | - | -
indicator_CRNCAR | 1000 CRNCAR_plus => 100000 CRNCAR_dG [compartment r] | several | - | - | -
indicator_CRNCBCT | 163.268 CRNCBCT_plus => 100000 CRNCBCT_dG [compartment r] | several | - | - | -
indicator_CRNCDH | 4.86416e-15 CRNCDH_plus => 100000 CRNCDH_dG [compartment r] | several | - | - | -
indicator_CS | 7.66387 CS_plus => 100000 CS_dG [compartment r] | several | - | - | -
indicator_CSND | 4.74635 CSND_plus => 100000 CSND_dG [compartment r] | several | - | - | -
indicator_CTPS2 | 4.85 CTPS2_plus => 100000 CTPS2_dG [compartment r] | several | - | - | -
indicator_CYSDS | 3.14507 CYSDS_plus => 100000 CYSDS_dG [compartment r] | several | - | - | -
indicator_CYSS | 3.29274 CYSS_plus => 100000 CYSS_dG [compartment r] | several | - | - | -
indicator_CYTD | 0.313072 CYTD_plus => 100000 CYTD_dG [compartment r] | several | - | - | -
indicator_CYTDK2 | 14.2391 CYTDK2_plus => 100000 CYTDK2_dG [compartment r] | several | - | - | -
indicator_CYTK1 | 0.107441 CYTK1_plus => 100000 CYTK1_dG [compartment r] | several | - | - | -
indicator_CYTK2 | 1000 CYTK2_plus => 100000 CYTK2_dG [compartment r] | several | - | - | -
indicator_DAAD | 0.000424963 DAAD_plus => 100000 DAAD_dG [compartment r] | several | - | - | -
indicator_DADA | 4.38288 DADA_plus => 100000 DADA_dG [compartment r] | several | - | - | -
indicator_DADK | 1000 DADK_plus => 100000 DADK_dG [compartment r] | several | - | - | -
indicator_DAPDC | 0.219685 DAPDC_plus => 100000 DAPDC_dG [compartment r] | several | - | - | -
indicator_DAPE | 0.238284 DAPE_plus => 100000 DAPE_dG [compartment r] | several | - | - | -
indicator_DATPHs | 0.0175627 DATPHs_plus => 100000 DATPHs_dG [compartment r] | several | - | - | -
indicator_DCYTD | 0.0164762 DCYTD_plus => 100000 DCYTD_dG [compartment r] | several | - | - | -
indicator_DGK1 | 1000 DGK1_plus => 100000 DGK1_dG [compartment r] | several | - | - | -
indicator_DHAD1 | 0.55936 DHAD1_plus => 100000 DHAD1_dG [compartment r] | several | - | - | -
indicator_DHFR | 0.0175227 DHFR_plus => 100000 DHFR_dG [compartment r] | several | - | - | -
indicator_DHPTDCs2 | 0.511306 DHPTDCs2_plus => 100000 DHPTDCs2_dG [compartment r] | several | - | - | -
indicator_DHQTi | 1000 DHQTi_plus => 100000 DHQTi_dG [compartment r] | several | - | - | -
indicator_DSERDHr | 1000 DSERDHr_plus => 100000 DSERDHr_dG [compartment r] | several | - | - | -
indicator_DTMPK | 0.590016 DTMPK_plus => 100000 DTMPK_dG [compartment r] | several | - | - | -
indicator_DURADx | 1000 DURADx_plus => 100000 DURADx_dG [compartment r] | several | - | - | -
indicator_DURIK1 | 14.2253 DURIK1_plus => 100000 DURIK1_dG [compartment r] | several | - | - | -
indicator_DURIPP | 1000 DURIPP_plus => 100000 DURIPP_dG [compartment r] | several | - | - | -
indicator_DXPS | 1000 DXPS_plus => 100000 DXPS_dG [compartment r] | several | - | - | -
indicator_EDA | 6.83938 EDA_plus => 100000 EDA_dG [compartment r] | several | - | - | -
indicator_EDD | 6.83938 EDD_plus => 100000 EDD_dG [compartment r] | several | - | - | -
indicator_ENO | 16.1207 ENO_plus => 100000 ENO_dG [compartment r] | several | - | - | -
indicator_FADRx | 0.000418455 FADRx_plus => 100000 FADRx_dG [compartment r] | several | - | - | -
indicator_FBA | 11.717 FBA_plus => 100000 FBA_dG [compartment r] | several | - | - | -
indicator_FBA3 | 1000 FBA3_plus => 100000 FBA3_dG [compartment r] | several | - | - | -
indicator_FBP | 8.07378 FBP_plus => 100000 FBP_dG [compartment r] | several | - | - | -
indicator_FOMETRi | 32.2124 FOMETRi_plus => 100000 FOMETRi_dG [compartment r] | several | - | - | -
indicator_FRD2 | 21.7991 FRD2_plus => 100000 FRD2_dG [compartment r] | several | - | - | -
indicator_FRD3 | 31.169 FRD3_plus => 100000 FRD3_dG [compartment r] | several | - | - | -
indicator_FTHFD | 6.86471 FTHFD_plus => 100000 FTHFD_dG [compartment r] | several | - | - | -
indicator_FTHFLi | 0.564922 FTHFLi_plus => 100000 FTHFLi_dG [compartment r] | several | - | - | -
indicator_FUM | 7.62446 FUM_plus => 100000 FUM_dG [compartment r] | several | - | - | -
indicator_G3PD5 | 7.3398 G3PD5_plus => 100000 G3PD5_dG [compartment r] | several | - | - | -
indicator_G3PD6 | 7.3398 G3PD6_plus => 100000 G3PD6_dG [compartment r] | several | - | - | -
indicator_G3PD7 | 7.3398 G3PD7_plus => 100000 G3PD7_dG [compartment r] | several | - | - | -
indicator_G5SADs | 6.7239 G5SADs_plus => 100000 G5SADs_dG [compartment r] | several | - | - | -
indicator_G6PDH2r | 14.5916 G6PDH2r_plus => 100000 G6PDH2r_dG [compartment r] | several | - | - | -
indicator_G6PP | 14.2391 G6PP_plus => 100000 G6PP_dG [compartment r] | several | - | - | -
indicator_GALUi | 1000 GALUi_plus => 100000 GALUi_dG [compartment r] | several | - | - | -
indicator_GAPD | 14.4677 GAPD_plus => 100000 GAPD_dG [compartment r] | several | - | - | -
indicator_GARFT | 1000 GARFT_plus => 100000 GARFT_dG [compartment r] | several | - | - | -
indicator_GART | 14.3117 GART_plus => 100000 GART_dG [compartment r] | several | - | - | -
indicator_GCALDD | 1000 GCALDD_plus => 100000 GCALDD_dG [compartment r] | several | - | - | -
indicator_GHBDHx | 1000 GHBDHx_plus => 100000 GHBDHx_dG [compartment r] | several | - | - | -
indicator_GHMT2r | 4.11114 GHMT2r_plus => 100000 GHMT2r_dG [compartment r] | several | - | - | -
indicator_GK1 | 1000 GK1_plus => 100000 GK1_dG [compartment r] | several | - | - | -
indicator_GLBRAN2 | 1000 GLBRAN2_plus => 100000 GLBRAN2_dG [compartment r] | several | - | - | -
indicator_GLCP | 999.902 GLCP_plus => 100000 GLCP_dG [compartment r] | several | - | - | -
indicator_GLCP2 | 999.902 GLCP2_plus => 100000 GLCP2_dG [compartment r] | several | - | - | -
indicator_GLCptspp | 8.14 GLCptspp_plus => 100000 GLCptspp_dG [compartment r] | several | - | - | -
indicator_GLDBRAN2 | 0.95665 GLDBRAN2_plus => 100000 GLDBRAN2_dG [compartment r] | several | - | - | -
indicator_GLNS | 9.80144 GLNS_plus => 100000 GLNS_dG [compartment r] | several | - | - | -
indicator_GLUDC | 4.98142 GLUDC_plus => 100000 GLUDC_dG [compartment r] | several | - | - | -
indicator_GLUN | 8.07378 GLUN_plus => 100000 GLUN_dG [compartment r] | several | - | - | -
indicator_GLUSy | 8.07378 GLUSy_plus => 100000 GLUSy_dG [compartment r] | several | - | - | -
indicator_GLYCL | 3.43958 GLYCL_plus => 100000 GLYCL_dG [compartment r] | several | - | - | -
indicator_GLYCLTDx | 8.91355 GLYCLTDx_plus => 100000 GLYCLTDx_dG [compartment r] | several | - | - | -
indicator_GLYCLTDy | 7.3398 GLYCLTDy_plus => 100000 GLYCLTDy_dG [compartment r] | several | - | - | -
indicator_GLYCTO2 | 9.25876 GLYCTO2_plus => 100000 GLYCTO2_dG [compartment r] | several | - | - | -
indicator_GLYK | 8.07787 GLYK_plus => 100000 GLYK_dG [compartment r] | several | - | - | -
indicator_GMPR | 6.03733 GMPR_plus => 100000 GMPR_dG [compartment r] | several | - | - | -
indicator_GND | 14.3547 GND_plus => 100000 GND_dG [compartment r] | several | - | - | -
indicator_GSNK | 13.8366 GSNK_plus => 100000 GSNK_dG [compartment r] | several | - | - | -
indicator_GSPMDA | 14.2391 GSPMDA_plus => 100000 GSPMDA_dG [compartment r] | several | - | - | -
indicator_GSPMDS | 14.2391 GSPMDS_plus => 100000 GSPMDS_dG [compartment r] | several | - | - | -
indicator_GUACYC | 14.2391 GUACYC_plus => 100000 GUACYC_dG [compartment r] | several | - | - | -
indicator_GUAPRT | 6.86296 GUAPRT_plus => 100000 GUAPRT_dG [compartment r] | several | - | - | -
indicator_HCO3E | 1000 HCO3E_plus => 100000 HCO3E_dG [compartment r] | several | - | - | -
indicator_HCYSMT | 0.511306 HCYSMT_plus => 100000 HCYSMT_dG [compartment r] | several | - | - | -
indicator_HEX1 | 8.07378 HEX1_plus => 100000 HEX1_dG [compartment r] | several | - | - | -
indicator_HSDy | 1000 HSDy_plus => 100000 HSDy_dG [compartment r] | several | - | - | -
indicator_HXPRT | 0.358826 HXPRT_plus => 100000 HXPRT_dG [compartment r] | several | - | - | -
indicator_I2FE2SS | 1000 I2FE2SS_plus => 100000 I2FE2SS_dG [compartment r] | several | - | - | -
indicator_I2FE2ST | 1000 I2FE2ST_plus => 100000 I2FE2ST_dG [compartment r] | several | - | - | -
indicator_ICDHyr | 6.04748 ICDHyr_plus => 100000 ICDHyr_dG [compartment r] | several | - | - | -
indicator_ICHORS | 1000 ICHORS_plus => 100000 ICHORS_dG [compartment r] | several | - | - | -
indicator_ICL | 6.48221 ICL_plus => 100000 ICL_dG [compartment r] | several | - | - | -
indicator_ICYSDS | 1000 ICYSDS_plus => 100000 ICYSDS_dG [compartment r] | several | - | - | -
indicator_ILETA | 1000 ILETA_plus => 100000 ILETA_dG [compartment r] | several | - | - | -
indicator_INSK | 14.2164 INSK_plus => 100000 INSK_dG [compartment r] | several | - | - | -
indicator_IPDPS | 1000 IPDPS_plus => 100000 IPDPS_dG [compartment r] | several | - | - | -
indicator_IPMD | 0.288421 IPMD_plus => 100000 IPMD_dG [compartment r] | several | - | - | -
indicator_IPPMIa | 1000 IPPMIa_plus => 100000 IPPMIa_dG [compartment r] | several | - | - | -
indicator_IPPMIb | 1000 IPPMIb_plus => 100000 IPPMIb_dG [compartment r] | several | - | - | -
indicator_IPPS | 0.288421 IPPS_plus => 100000 IPPS_dG [compartment r] | several | - | - | -
indicator_KAS15 | 0.218633 KAS15_plus => 100000 KAS15_dG [compartment r] | several | - | - | -
indicator_LCARR | 0.954973 LCARR_plus => 100000 LCARR_dG [compartment r] | several | - | - | -
indicator_LDH_D | 3.19062 LDH_D_plus => 100000 LDH_D_dG [compartment r] | several | - | - | -
indicator_LDH_D2 | 9.22718 LDH_D2_plus => 100000 LDH_D2_dG [compartment r] | several | - | - | -
indicator_LEUTAi | 0.288421 LEUTAi_plus => 100000 LEUTAi_dG [compartment r] | several | - | - | -
indicator_LSERDHr | 1000 LSERDHr_plus => 100000 LSERDHr_dG [compartment r] | several | - | - | -
indicator_MALS | 4.84756 MALS_plus => 100000 MALS_dG [compartment r] | several | - | - | -
indicator_MCOATA | 1000 MCOATA_plus => 100000 MCOATA_dG [compartment r] | several | - | - | -
indicator_MCTP1App | 0.00828758 MCTP1App_plus => 100000 MCTP1App_dG [compartment r] | several | - | - | -
indicator_MCTP1Bpp | 0.000788543 MCTP1Bpp_plus => 100000 MCTP1Bpp_dG [compartment r] | several | - | - | -
indicator_MCTP2App | 1000 MCTP2App_plus => 100000 MCTP2App_dG [compartment r] | several | - | - | -
indicator_MDDCP1pp | 0.00804337 MDDCP1pp_plus => 100000 MDDCP1pp_dG [compartment r] | several | - | - | -
indicator_MDDCP2pp | 1000 MDDCP2pp_plus => 100000 MDDCP2pp_dG [compartment r] | several | - | - | -
indicator_MDDCP3pp | 0.00430768 MDDCP3pp_plus => 100000 MDDCP3pp_dG [compartment r] | several | - | - | -
indicator_MDDCP4pp | 0.00430481 MDDCP4pp_plus => 100000 MDDCP4pp_dG [compartment r] | several | - | - | -
indicator_MDDCP5pp | 0.000718597 MDDCP5pp_plus => 100000 MDDCP5pp_dG [compartment r] | several | - | - | -
indicator_MDDEP1pp | 0.00804337 MDDEP1pp_plus => 100000 MDDEP1pp_dG [compartment r] | several | - | - | -
indicator_MDDEP2pp | 0.000696016 MDDEP2pp_plus => 100000 MDDEP2pp_dG [compartment r] | several | - | - | -
indicator_MDDEP3pp | 0.00428097 MDDEP3pp_plus => 100000 MDDEP3pp_dG [compartment r] | several | - | - | -
indicator_MDH | 9.97187 MDH_plus => 100000 MDH_dG [compartment r] | several | - | - | -
indicator_MDH2 | 9.22718 MDH2_plus => 100000 MDH2_dG [compartment r] | several | - | - | -
indicator_MDH3 | 9.22718 MDH3_plus => 100000 MDH3_dG [compartment r] | several | - | - | -
indicator_ME1 | 5.64557 ME1_plus => 100000 ME1_dG [compartment r] | several | - | - | -
indicator_ME2 | 7.59056 ME2_plus => 100000 ME2_dG [compartment r] | several | - | - | -
indicator_METAT | 0.511306 METAT_plus => 100000 METAT_dG [compartment r] | several | - | - | -
indicator_METOX1s | 1000 METOX1s_plus => 100000 METOX1s_dG [compartment r] | several | - | - | -
indicator_METOX2s | 1000 METOX2s_plus => 100000 METOX2s_dG [compartment r] | several | - | - | -
indicator_METS | 0.104143 METS_plus => 100000 METS_dG [compartment r] | several | - | - | -
indicator_METSOXR1 | 1000 METSOXR1_plus => 100000 METSOXR1_dG [compartment r] | several | - | - | -
indicator_METSOXR2 | 1000 METSOXR2_plus => 100000 METSOXR2_dG [compartment r] | several | - | - | -
indicator_MLDCP1App | 0.000696016 MLDCP1App_plus => 100000 MLDCP1App_dG [compartment r] | several | - | - | -
indicator_MLDCP1Bpp | 0.000863804 MLDCP1Bpp_plus => 100000 MLDCP1Bpp_dG [compartment r] | several | - | - | -
indicator_MLDCP2App | 0.000702011 MLDCP2App_plus => 100000 MLDCP2App_dG [compartment r] | several | - | - | -
indicator_MLDCP2Bpp | 0.000863807 MLDCP2Bpp_plus => 100000 MLDCP2Bpp_dG [compartment r] | several | - | - | -
indicator_MLDCP3App | 1000 MLDCP3App_plus => 100000 MLDCP3App_dG [compartment r] | several | - | - | -
indicator_MLDEP1pp | 1000 MLDEP1pp_plus => 100000 MLDEP1pp_dG [compartment r] | several | - | - | -
indicator_MLDEP2pp | 0.000708848 MLDEP2pp_plus => 100000 MLDEP2pp_dG [compartment r] | several | - | - | -
indicator_MOCOS | 1000 MOCOS_plus => 100000 MOCOS_dG [compartment r] | several | - | - | -
indicator_MOX | 1000 MOX_plus => 100000 MOX_dG [compartment r] | several | - | - | -
indicator_MPTG | 1000 MPTG_plus => 100000 MPTG_dG [compartment r] | several | - | - | -
indicator_MPTG2 | 1000 MPTG2_plus => 100000 MPTG2_dG [compartment r] | several | - | - | -
indicator_MTAN | 1000 MTAN_plus => 100000 MTAN_dG [compartment r] | several | - | - | -
indicator_MTHFC | 7.41085 MTHFC_plus => 100000 MTHFC_dG [compartment r] | several | - | - | -
indicator_MTHFD | 7.41085 MTHFD_plus => 100000 MTHFD_dG [compartment r] | several | - | - | -
indicator_MTHFR2 | 1000 MTHFR2_plus => 100000 MTHFR2_dG [compartment r] | several | - | - | -
indicator_MTHTHFSs | 0.511306 MTHTHFSs_plus => 100000 MTHTHFSs_dG [compartment r] | several | - | - | -
indicator_NACODA | 3.70187 NACODA_plus => 100000 NACODA_dG [compartment r] | several | - | - | -
indicator_NADH10 | 9.22718 NADH10_plus => 100000 NADH10_dG [compartment r] | several | - | - | -
indicator_NADH5 | 9.22718 NADH5_plus => 100000 NADH5_dG [compartment r] | several | - | - | -
indicator_NADH9 | 9.22718 NADH9_plus => 100000 NADH9_dG [compartment r] | several | - | - | -
indicator_NADPHQR2 | 10.7326 NADPHQR2_plus => 100000 NADPHQR2_dG [compartment r] | several | - | - | -
indicator_NADPHQR3 | 0.746868 NADPHQR3_plus => 100000 NADPHQR3_dG [compartment r] | several | - | - | -
indicator_NADPHQR4 | 10.0831 NADPHQR4_plus => 100000 NADPHQR4_dG [compartment r] | several | - | - | -
indicator_NADPPPS | 1000 NADPPPS_plus => 100000 NADPPPS_dG [compartment r] | several | - | - | -
indicator_NADTRHD | 34.18 NADTRHD_plus => 100000 NADTRHD_dG [compartment r] | several | - | - | -
indicator_NDPK1 | 1000 NDPK1_plus => 100000 NDPK1_dG [compartment r] | several | - | - | -
indicator_NDPK2 | 1000 NDPK2_plus => 100000 NDPK2_dG [compartment r] | several | - | - | -
indicator_NDPK3 | 1000 NDPK3_plus => 100000 NDPK3_dG [compartment r] | several | - | - | -
indicator_NDPK4 | 1000 NDPK4_plus => 100000 NDPK4_dG [compartment r] | several | - | - | -
indicator_NDPK5 | 1000 NDPK5_plus => 100000 NDPK5_dG [compartment r] | several | - | - | -
indicator_NDPK7 | 1000 NDPK7_plus => 100000 NDPK7_dG [compartment r] | several | - | - | -
indicator_NDPK8 | 1000 NDPK8_plus => 100000 NDPK8_dG [compartment r] | several | - | - | -
indicator_NTD1 | 13.886 NTD1_plus => 100000 NTD1_dG [compartment r] | several | - | - | -
indicator_NTD10 | 4.01244 NTD10_plus => 100000 NTD10_dG [compartment r] | several | - | - | -
indicator_NTD11 | 1.06858 NTD11_plus => 100000 NTD11_dG [compartment r] | several | - | - | -
indicator_NTD12 | 0.0175627 NTD12_plus => 100000 NTD12_dG [compartment r] | several | - | - | -
indicator_NTD2 | 0.419893 NTD2_plus => 100000 NTD2_dG [compartment r] | several | - | - | -
indicator_NTD3 | 0.0164762 NTD3_plus => 100000 NTD3_dG [compartment r] | several | - | - | -
indicator_NTD4 | 14.2391 NTD4_plus => 100000 NTD4_dG [compartment r] | several | - | - | -
indicator_NTD5 | 13.8875 NTD5_plus => 100000 NTD5_dG [compartment r] | several | - | - | -
indicator_NTD6 | 0.0166316 NTD6_plus => 100000 NTD6_dG [compartment r] | several | - | - | -
indicator_NTD7 | 1.10957 NTD7_plus => 100000 NTD7_dG [compartment r] | several | - | - | -
indicator_NTD8 | 0.0168298 NTD8_plus => 100000 NTD8_dG [compartment r] | several | - | - | -
indicator_NTD9 | 14.2391 NTD9_plus => 100000 NTD9_dG [compartment r] | several | - | - | -
indicator_NTP1 | 0.656956 NTP1_plus => 100000 NTP1_dG [compartment r] | several | - | - | -
indicator_NTP10 | 14.2137 NTP10_plus => 100000 NTP10_dG [compartment r] | several | - | - | -
indicator_NTP3 | 1.16344 NTP3_plus => 100000 NTP3_dG [compartment r] | several | - | - | -
indicator_NTP5 | 1.02814 NTP5_plus => 100000 NTP5_dG [compartment r] | several | - | - | -
indicator_NTPP1 | 14.2391 NTPP1_plus => 100000 NTPP1_dG [compartment r] | several | - | - | -
indicator_NTPP10 | 0.0175627 NTPP10_plus => 100000 NTPP10_dG [compartment r] | several | - | - | -
indicator_NTPP2 | 14.2391 NTPP2_plus => 100000 NTPP2_dG [compartment r] | several | - | - | -
indicator_NTPP3 | 14.2391 NTPP3_plus => 100000 NTPP3_dG [compartment r] | several | - | - | -
indicator_NTPP4 | 9.00786 NTPP4_plus => 100000 NTPP4_dG [compartment r] | several | - | - | -
indicator_NTPP5 | 14.2391 NTPP5_plus => 100000 NTPP5_dG [compartment r] | several | - | - | -
indicator_NTPP6 | 14.2391 NTPP6_plus => 100000 NTPP6_dG [compartment r] | several | - | - | -
indicator_NTPP7 | 14.2391 NTPP7_plus => 100000 NTPP7_dG [compartment r] | several | - | - | -
indicator_NTPP8 | 14.2391 NTPP8_plus => 100000 NTPP8_dG [compartment r] | several | - | - | -
indicator_NTPP9 | 0.133219 NTPP9_plus => 100000 NTPP9_dG [compartment r] | several | - | - | -
indicator_NTPTP1 | 0.0161871 NTPTP1_plus => 100000 NTPTP1_dG [compartment r] | several | - | - | -
indicator_NTPTP2 | 1000 NTPTP2_plus => 100000 NTPTP2_dG [compartment r] | several | - | - | -